One subsystem of Path2Models BMID000000141640, a genome-scale metabolic model of Serratia symbiotica str. 'Cinara cedri': 9 reactions and 8 genes.
The model assigns no subsystems; reactions are grouped by the KEGG pathway of their KEGG reaction, so a group may be only a fragment of its pathway. Arrows are two-way because the pipeline did not curate directions.

1. L-Aspartate-4-semialdehyde:NADP+ oxidoreductase (phosphorylating), EC 1.2.1.11
   H(+) + 4-phosphonato-L-aspartic acid(2-) + NADPH ⇌ L-aspartate 4-semialdehyde + NADP(+) + phosphate  (intracellular)
   Genes: SCc_627
   KEGG R02291

2. L-aspartate-4-semialdehyde hydro-lyase [adding pyruvate and cyclizing; (2S,4S)-4-hydroxy-2,3,4,5-tetrahydrodipicolinate-forming], EC 4.3.3.-, 4.3.3.7
   pyruvate + L-aspartate 4-semialdehyde ⇌ H(+) + H2O + (4S)-4-hydroxy-2,3,4,5-tetrahydro-(2S)-dipicolinate  (intracellular)
   Genes: SCc_305
   KEGG R10147

3. 2,3,4,5-Tetrahydrodipicolinate:NADP+ oxidoreductase, EC 1.3.1.26
   H(+) + NADPH + (S)-2,3-dihydrodipicolinate ⇌ (S)-2,3,4,5-tetrahydrodipicolinate(2-) + NADP(+)  (intracellular)
   Genes: SCc_115
   KEGG R04199

4. 2,3,4,5-Tetrahydrodipicolinate:NAD+ oxidoreductase, EC 1.3.1.26
   H(+) + NADH(2-) + (S)-2,3-dihydrodipicolinate ⇌ (S)-2,3,4,5-tetrahydrodipicolinate(2-) + NAD(+)  (intracellular)
   Genes: SCc_115
   KEGG R04198

5. Succinyl-CoA:2,3,4,5-tetrahydropyridine-2,6-dicarboxylate N-succinyltransferase, EC 2.3.1.117
   H2O + (S)-2,3,4,5-tetrahydrodipicolinate(2-) + succinyl-CoA(5-) ⇌ CoA + L-2-succinylamino-6-oxoheptanedioate(3-)  (intracellular)
   Genes: SCc_203
   KEGG R04365

6. UDP-N-acetylmuramoyl-L-alanyl-D-glutamyl-meso-2,6-diaminoheptanedioate:D-alanyl-D-alanine ligase(ADP-forming), EC 6.3.2.10, 6.3.2.15
   H(+) + UDP-N-acetylmuramoyl-L-alanyl-D-glutamyl-6-carboxy-L-lysyl-D-alanyl-D-alanine + ADP + phosphate ⇌ UDP-N-acetylmuramoyl-L-alanyl-D-gamma-glutamyl-meso-2,6-diaminoheptanedioate(4-) + ATP + D-alanyl-D-alanine  (intracellular)
   Genes: SCc_133
   KEGG R04617

7. UDP-N-acetylmuramoyl-L-alanyl-D-glutamate:(L)-meso-2,6-diaminoheptanedioate gamma-ligase (ADP-forming), EC 6.3.2.13
   H(+) + UDP-N-acetylmuramoyl-L-alanyl-D-gamma-glutamyl-meso-2,6-diaminoheptanedioate(4-) + ADP + phosphate ⇌ ATP + meso-2,6-diaminopimelic acid dizwitterion + UDP-N-acetylmuramoyl-L-alanyl-D-glutamate(4-)  (intracellular)
   Genes: SCc_132
   KEGG R02788

8. LL-2,6-Diaminoheptanedioate 2-epimerase, EC 5.1.1.7
   (2S,6S)-2,6-diaminopimelic acid dizwitterion ⇌ meso-2,6-diaminopimelic acid dizwitterion  (intracellular)
   Genes: SCc_682
   KEGG R02735

9. N-Succinyl-LL-2,6-diaminoheptanedioate amidohydrolase, EC 3.5.1.18
   succinate(2-) + (2S,6S)-2,6-diaminopimelic acid dizwitterion ⇌ N-(3-carboxylatopropionyl)-LL-2,6-diaminopimelate(2-) + H2O  (intracellular)
   Genes: SCc_332
   KEGG R02734

Subsystem: Lysine biosynthesis